bin5.mdl (vicru93/Community-scale-metabolic-modelling-in-AD): Valine, leucine and isoleucine biosynthesis
Organism: an organism or community that the file does not name
14 reactions and 26 genes.
The model file names no subsystems; reactions are grouped by the subsystem or pathway that their identifiers have in BiGG, VMH, KEGG or MetaCyc, so a group may be only a fragment of its pathway.

- NADP + 2,3-Dihydroxy-3-methylvalerate <=> NADPH + H+ + (R)-3-Hydroxy-3-methyl-2-oxopentanoate in the cytosol. (R)-2,3-Dihydroxy-3-methylpentanoate:NADP+ oxidoreductase (isomerizing) (EC 1.1.1.86), encoded by bin5_SPAdes_re-assembly_contigs.fa_assembly.RAST.CDS.1084 or (bin5_SPAdes_re-assembly_contigs.fa_assembly.RAST.CDS.1084 and bin5_SPAdes_re-assembly_contigs.fa_assembly.RAST.CDS.1084_mRNA).
- 2-Aceto-2-hydroxybutanoate <=> (R)-3-Hydroxy-3-methyl-2-oxopentanoate in the cytosol. (S)-2-Aceto-2-hydroxybutanoate:NADP+ oxidoreductase (isomerizing) (EC 1.1.1.86, 5.4.99.3), encoded by bin5_SPAdes_re-assembly_contigs.fa_assembly.RAST.CDS.1084 or (bin5_SPAdes_re-assembly_contigs.fa_assembly.RAST.CDS.1084 and bin5_SPAdes_re-assembly_contigs.fa_assembly.RAST.CDS.1084_mRNA).
- 3-Isopropylmalate <=> H2O + 2-Isopropylmaleate in the cytosol. 3-Isopropylmalate hydro-lyase (EC 4.2.1.33), encoded by bin5_SPAdes_re-assembly_contigs.fa_assembly.RAST.CDS.1669 and bin5_SPAdes_re-assembly_contigs.fa_assembly.RAST.CDS.1088_mRNA and bin5_SPAdes_re-assembly_contigs.fa_assembly.RAST.CDS.1669_mRNA and bin5_SPAdes_re-assembly_contigs.fa_assembly.RAST.CDS.1668_mRNA and bin5_SPAdes_re-assembly_contigs.fa_assembly.RAST.CDS.1088 and bin5_SPAdes_re-assembly_contigs.fa_assembly.RAST.CDS.1668.
- 2-Isopropylmalate <=> H2O + 2-Isopropylmaleate in the cytosol. 2-Isopropylmalate hydro-lyase (EC 4.2.1.33), encoded by (bin5_SPAdes_re-assembly_contigs.fa_assembly.RAST.CDS.1668 and bin5_SPAdes_re-assembly_contigs.fa_assembly.RAST.CDS.1668_mRNA) or (bin5_SPAdes_re-assembly_contigs.fa_assembly.RAST.CDS.1669 and bin5_SPAdes_re-assembly_contigs.fa_assembly.RAST.CDS.1088_mRNA and bin5_SPAdes_re-assembly_contigs.fa_assembly.RAST.CDS.1088 and bin5_SPAdes_re-assembly_contigs.fa_assembly.RAST.CDS.1669_mRNA).
- NAD + 3-Isopropylmalate <=> NADH + H+ + 2-isopropyl-3-oxosuccinate in the cytosol. 3-Isopropylmalate:NAD+ oxidoreductase (EC 1.1.1.85), encoded by bin5_SPAdes_re-assembly_contigs.fa_assembly.RAST.CDS.1667_mRNA and bin5_SPAdes_re-assembly_contigs.fa_assembly.RAST.CDS.1667.
- H+ + 2-isopropyl-3-oxosuccinate => CO2 + 4MOP in the cytosol. 2-Oxo-4-methyl-3-carboxypentanoate decarboxylation, no gene assigned.
- 2,3-Dihydroxy-3-methylvalerate => H2O + 3MOP in the cytosol. (R)-2,3-Dihydroxy-3-methylpentanoate hydro-lyase (EC 4.2.1.9), encoded by bin5_SPAdes_re-assembly_contigs.fa_assembly.RAST.CDS.800_mRNA and bin5_SPAdes_re-assembly_contigs.fa_assembly.RAST.CDS.800 and bin5_SPAdes_re-assembly_contigs.fa_assembly.RAST.CDS.1066_mRNA and bin5_SPAdes_re-assembly_contigs.fa_assembly.RAST.CDS.1066.
- NADH + CO2 + 2-Oxobutyrate <=> NAD + D-erythro-3-Methylmalate in the cytosol. (2R,3S)-3-methylmalate:NAD+ oxidoreductase (EC 1.1.1.85), encoded by bin5_SPAdes_re-assembly_contigs.fa_assembly.RAST.CDS.1667_mRNA and bin5_SPAdes_re-assembly_contigs.fa_assembly.RAST.CDS.1667.
- NADP + 2,3-Dihydroxy-isovalerate <=> NADPH + H+ + 2-Oxo-3-hydroxyisovalerate in the cytosol. (R)-2,3-Dihydroxy-3-methylbutanoate:NADP+ oxidoreductase (isomerizing) (EC 1.1.1.86), encoded by bin5_SPAdes_re-assembly_contigs.fa_assembly.RAST.CDS.1084 or (bin5_SPAdes_re-assembly_contigs.fa_assembly.RAST.CDS.1084 and bin5_SPAdes_re-assembly_contigs.fa_assembly.RAST.CDS.1084_mRNA).
- H2O + Pyruvate + Acetyl-CoA => CoA + H+ + D-Citramalate in the cytosol. rxn05109 (EC 2.3.1.182), encoded by bin5_SPAdes_re-assembly_contigs.fa_assembly.RAST.CDS.1087_mRNA and bin5_SPAdes_re-assembly_contigs.fa_assembly.RAST.CDS.1087.
- Pyruvate + H+ + 2-Oxobutyrate => CO2 + 2-Aceto-2-hydroxybutanoate in the cytosol. pyruvate:2-oxobutanoate acetaldehydetransferase (decarboxylating) (EC 2.2.1.6), encoded by bin5_SPAdes_re-assembly_contigs.fa_assembly.RAST.CDS.334 and bin5_SPAdes_re-assembly_contigs.fa_assembly.RAST.CDS.334_mRNA and bin5_SPAdes_re-assembly_contigs.fa_assembly.RAST.CDS.1065 and bin5_SPAdes_re-assembly_contigs.fa_assembly.RAST.CDS.1083 and bin5_SPAdes_re-assembly_contigs.fa_assembly.RAST.CDS.1083_mRNA and bin5_SPAdes_re-assembly_contigs.fa_assembly.RAST.CDS.1731_mRNA and bin5_SPAdes_re-assembly_contigs.fa_assembly.RAST.CDS.1065_mRNA and bin5_SPAdes_re-assembly_contigs.fa_assembly.RAST.CDS.1731.
- 2 Pyruvate + H+ => CO2 + (2S)-2-hydroxy-2-methyl-3-oxobutanoate in the cytosol. pyruvate:pyruvate acetaldehydetransferase (decarboxylating) (EC 4.1.3.18, 2.2.1.6), encoded by bin5_SPAdes_re-assembly_contigs.fa_assembly.RAST.CDS.334 and bin5_SPAdes_re-assembly_contigs.fa_assembly.RAST.CDS.334_mRNA and bin5_SPAdes_re-assembly_contigs.fa_assembly.RAST.CDS.1065 and bin5_SPAdes_re-assembly_contigs.fa_assembly.RAST.CDS.1083 and bin5_SPAdes_re-assembly_contigs.fa_assembly.RAST.CDS.1083_mRNA and bin5_SPAdes_re-assembly_contigs.fa_assembly.RAST.CDS.1731_mRNA and bin5_SPAdes_re-assembly_contigs.fa_assembly.RAST.CDS.1065_mRNA and bin5_SPAdes_re-assembly_contigs.fa_assembly.RAST.CDS.1731.
- (2R)-2,3-dihydroxy-3-methylbutanoate => H2O + 3-Methyl-2-oxobutanoate in the cytosol. (R)-2,3-Dihydroxy-3-methylbutanoate hydro-lyase (EC 4.2.1.9), encoded by bin5_SPAdes_re-assembly_contigs.fa_assembly.RAST.CDS.800_mRNA and bin5_SPAdes_re-assembly_contigs.fa_assembly.RAST.CDS.800 and bin5_SPAdes_re-assembly_contigs.fa_assembly.RAST.CDS.1066_mRNA and bin5_SPAdes_re-assembly_contigs.fa_assembly.RAST.CDS.1066.
- H2O + Acetyl-CoA + 3-Methyl-2-oxobutanoate => CoA + H+ + 2-Isopropylmalate in the cytosol. acetyl-CoA:3-methyl-2-oxobutanoate C-acetyltransferase (thioester-hydrolysing, carboxymethyl-forming) (EC 2.3.3.13, 4.1.3.12), encoded by bin5_SPAdes_re-assembly_contigs.fa_assembly.RAST.CDS.956_mRNA and bin5_SPAdes_re-assembly_contigs.fa_assembly.RAST.CDS.956.